Cardiolipin Biosynthesis CL(a-13:0/i-16:0/i-16:0/a-21:0)[rac] (SMP0440051)

Organism: Homo sapiens
Category: Metabolite Pathway / Metabolic

Description:
Cardiolipin (CL) is an important component of the inner mitochondrial membrane where it constitutes about 20% of the total lipid composition. It is essential for the optimal function of numerous enzymes that are involved in mitochondrial energy metabolism (Wikipedia). Cardiolipin biosynthesis occurs mainly in the mitochondria, but there also exists an alternative synthesis route for CDP-diacylglycerol that takes place in the endoplasmic reticulum. This second route may supplement this pathway. All membrane-localized enzymes are coloured dark green in the image. First, dihydroxyacetone phosphate (or glycerone phosphate) from glycolysis is used by the cytosolic enzyme glycerol-3-phosphate dehydrogenase [NAD(+)] to synthesize sn-glycerol 3-phosphate. Second, the mitochondrial outer membrane enzyme glycerol-3-phosphate acyltransferase esterifies an acyl-group to the sn-1 position of sn-glycerol 3-phosphate to form 1-acyl-sn-glycerol 3-phosphate (lysophosphatidic acid or LPA). Third, the enzyme 1-acyl-sn-glycerol-3-phosphate acyltransferase converts LPA into phosphatidic acid (PA or 1,2-diacyl-sn-glycerol 3-phosphate) by esterifying an acyl-group to the sn-2 position of the glycerol backbone. PA is then transferred to the inner mitochondrial membrane to continue cardiolipin synthesis. Fourth, magnesium-dependent phosphatidate cytidylyltransferase catalyzes the conversion of PA into CDP-diacylglycerol. Fifth, CDP-diacylglycerol--glycerol-3-phosphate 3-phosphatidyltransferase synthesizes phosphatidylglycerophosphate (PGP). Sixth, phosphatidylglycerophosphatase and protein-tyrosine phosphatase dephosphorylates PGP to form phosphatidylglycerol (PG). Last, cardiolipin synthase catalyzes the synthesis of cardiolipin by transferring a phosphatidyl group from a second CDP-diacylglycerol to PG. It requires a divalent metal cation cofactor.

References:
PMID 16678169, PMID 21173190, PMID 22409430, PMID 18238778, PMID 16460752, PMID 24549054, PMID 7772607, PMID 14702039, PMID 17974005